Organism: Saccharomyces cerevisiae
Category: Metabolite Pathway / Metabolic

## Summary
The biosynthesis of cardiolipin (CL) begins in the endoplasmic reticulum. Glycerone phosphate interacts with an NADPH resulting in the release of NADP and glycerol 3-phosphate. Glycerol 3-phosphate reacts with glycerol-3-phosphate O-acyltransferase resulting in the release of 1-acyl-sn-glycerol 3-phosphate (lysophosphatidic acid or LysoPA). The resulting compound reacts with an acyl-CoA via lysophosphatidate acyltransferase, resulting in the release of a phosphatidic acid (PA or 1,2-diacyl-sn-glycerol 3-phosphate). Phosphatidic acid is transported to the mitochondrial outer membrane. Once in, it gets transported into the mitochondrial inner membrane. The phosphatidic acid reacts with cytidine triphosphate through a phosphatidate cytidyltransferase resulting in the release of a CDP-diacylglycerol (CDP-DG). The resulting compound reacts with a glycerol 3-phosphate through a CDP-diacylglycerol-glycerol-3-phosphate 3-phosphatidyltransferase resulting in the release of cytidine monophosphate and phosphatidylglycerophosphate (PGP). PGP reacts with phosphatidylglycerophosphatase GEP4 resulting in the release of phosphatidylglycerol (PG). PG reacts with a CDP-DG through a cardiolipin synthase resulting in the release of CL and cytidine monophosphate. Cardiolipin remodelling begins with the removal of an acyl chain to form 1-monolysocardiolipin (1-MLCL) via the lipase Cld1p. This is followed by the enzyme Taz1p transferring an acyl chain from a phospholipid (e.g. phosphatidylcholine) to reform cardiolipin.

## Proteins
Glycerol-3-phosphate O-acyltransferase 2 (GPT2, P36148); Glycerol-3-phosphate O-acyltransferase 1 (SCT1, P32784); acyl-CoA:lyso-phospholipid acyltransferase (ALE1, Q08548); Probable 1-acyl-sn-glycerol-3-phosphate acyltransferase (SLC1, P33333); Lipase 4 (TGL4, P36165); Lysophosphatidic acid:oleoyl-CoA acyltransferase 1 (LOA1, Q06508); Lipase 5 (TGL5, Q12043); CDP-diacylglycerol--glycerol-3-phosphate 3-phosphatidyltransferase (PGS1, P25578); Phosphatidate cytidylyltransferase, mitochondrial (TAM41, P53230); Phosphatidylglycerophosphatase GEP4, mitochondrial (GEP4, P38812); Protein UPS1, mitochondrial (UPS1, Q05776); Mitochondrial distribution and morphology protein 34 (MDM34, P53083); Phosphatidate cytidylyltransferase (CDS1, P38221); Mitochondrial distribution and morphology protein 35 (MDM35, O60200); Maintenance of mitochondrial morphology protein 1 (MMM1, P41800); Mitochondrial distribution and morphology protein 10 (MDM10, P18409); Mitochondrial distribution and morphology protein 12 (MDM12, Q92328); Cardiolipin synthase (CMP-forming) (CRD1, Q07560); lipase Cldp1 (CENPK1137D_3078, N1P9W4); transacylase Taz1p (CENPK1137D_1833, N1NWI7)

## Metabolites
(2E)-Hexadecenoyl-CoA; 1-MLCL(0:0/16:0/16:0/16:0); 1-palmitoylglycerol 3-phosphate; 2-MLCL(16:0/16:0/16:0/0:0); CDP-DG(14:1(9Z)/16:1(11Z)); CDP-DG(16:1(11Z)/18:1(11Z)); CL(14:1(9Z)/16:1(11Z)/16:1(11Z)/18:1(11Z)); Coenzyme A; Cytidine monophosphate; Cytidine triphosphate; Glycerol 3-phosphate; Glycerone phosphate; Hydrogen Ion; NADP; NADPH; PA(14:1(9Z)/16:1(11Z)); PG(14:1(9Z)/16:1(11Z)); PGP(14:1(9Z)/16:1(11Z)); Palmityl-CoA; Phosphate; Pyrophosphate; Water

## Reactions and transport
1. Hydrogen Ion + Glycerone phosphate + NADPH => NADP + Glycerol 3-phosphate
2. (2E)-Hexadecenoyl-CoA + Glycerol 3-phosphate => Coenzyme A + 1-palmitoylglycerol 3-phosphate; catalyst: Glycerol-3-phosphate O-acyltransferase (GPT2, SCT1)
3. Palmityl-CoA + 1-palmitoylglycerol 3-phosphate => Coenzyme A + PA(14:1(9Z)/16:1(11Z)); catalyst: oleoyl-CoA: lysophosphatidate acyltransferase (LOA1, ALE1, TGL4, SLC1, TGL5)
4. Transport: PA(14:1(9Z)/16:1(11Z)) [Mitochondrial Outer Membrane] => PA(14:1(9Z)/16:1(11Z)) [Inner Membrane]; transporter: Ups1/Mdm35p heterodimer (UPS1, MDM35)
5. Transport: PA(14:1(9Z)/16:1(11Z)) [Endoplasmic Reticulum] => PA(14:1(9Z)/16:1(11Z)) [Mitochondrial Outer Membrane]; transporter: ERMES COMPLEX (MMM1, MDM12, MDM10, MDM34)
6. Cytidine triphosphate + Hydrogen Ion + PA(14:1(9Z)/16:1(11Z)) => Pyrophosphate + CDP-DG(14:1(9Z)/16:1(11Z)); catalyst: Phosphatidate cytidylyltransferase (CDS1, TAM41); EC 2.7.7.41
7. CDP-DG(14:1(9Z)/16:1(11Z)) + Glycerol 3-phosphate => Cytidine monophosphate + Hydrogen Ion + PGP(14:1(9Z)/16:1(11Z)); catalyst: CDP-diacylglycerol--glycerol-3-phosphate 3-phosphatidyltransferase (PGS1); EC 2.7.8.5
8. Water + PGP(14:1(9Z)/16:1(11Z)) => PG(14:1(9Z)/16:1(11Z)) + Phosphate; catalyst: Phosphatidylglycerophosphatase GEP4, mitochondrial (GEP4); EC 3.1.3.27
9. PG(14:1(9Z)/16:1(11Z)) + CDP-DG(16:1(11Z)/18:1(11Z)) => Cytidine monophosphate + Hydrogen Ion + CL(14:1(9Z)/16:1(11Z)/16:1(11Z)/18:1(11Z)); catalyst: Cardiolipin synthase (CMP-forming) (CRD1); EC 2.7.8.41
10. CL(14:1(9Z)/16:1(11Z)/16:1(11Z)/18:1(11Z)) => CL(14:1(9Z)/16:1(11Z)/16:1(11Z)/18:1(11Z)) (the change is not specified)
11. CL(14:1(9Z)/16:1(11Z)/16:1(11Z)/18:1(11Z)) => 1-MLCL(0:0/16:0/16:0/16:0); catalyst: lipase Cldp1 (CENPK1137D_3078)
12. 1-MLCL(0:0/16:0/16:0/16:0) => 2-MLCL(16:0/16:0/16:0/0:0)
13. 2-MLCL(16:0/16:0/16:0/0:0) => 2-MLCL(16:0/16:0/16:0/0:0) (the change is not specified)
14. 2-MLCL(16:0/16:0/16:0/0:0) => CL(14:1(9Z)/16:1(11Z)/16:1(11Z)/18:1(11Z)); catalyst: transacylase Taz1p (CENPK1137D_1833)

## References
PMID 8196651, PMID 7961476, PMID 15210723, PMID 7476212, PMID 8789261, PMID 9169874, PMID 11544256, PMID 8196765, PMID 24374639, PMID 7608137, PMID 1332308, PMID 8972579, PMID 8203164

Pathway: Cardiolipin Biosynthesis CL(14:1(9Z)/16:1(11Z)/16:1(11Z)/18:1(11Z)) (SMP0010240, PW011098)